Drug metabolism in Escherichia coli FRIK1999 (part 2 of 2)
Subsystem of AGORA2 Escherichia coli FRIK1999, a genome-scale metabolic model of Escherichia coli FRIK1999, version 2.01. It holds 184 reactions and 5 genes.

- M1 Glucuronide + Water => D-glucuronate + Gemfibrozil M1 (4-Ring Hydroxylated Metabolite) + proton in the cytosol. M1 Glucuronide beta-glucuronidase, encoded by 1005477.3.2345_56.peg or 1005477.3.2346_56.peg.
- glucuronide-thiomethyl-acetaminophen conjugate + Water => D-glucuronate + thiomethyl-conjugate-acetaminophen in the cytosol. glucuronide-thiomethyl-acetaminophen conjugate beta-glucuronidase, encoded by 1005477.3.2345_56.peg or 1005477.3.2346_56.peg.
- ATP [cytosol] + Water [cytosol] + potassium [periplasm] => ADP [cytosol] + proton [periplasm] + potassium [cytosol] + hydrogenphosphate [cytosol]. H+/K+ Gastric/Non-Gastric P-ATPase And ABC ATPase, periplasmatic (EC 3.6.3.10, 3.6.3.12), no gene assigned.
- Water + Hesperetin 3,7-Diglucuronide => D-glucuronate + Hesperetin 7-O-Glucuronide (Aglycone Of Hesperidin) in the cytosol. Hesperetin 3 7-Diglucuronide beta-glucuronidase, encoded by 1005477.3.2345_56.peg or 1005477.3.2346_56.peg.
- Water + Hesperetin 7-O-Glucuronide (Aglycone Of Hesperidin) => D-glucuronate + Hesperetin in the cytosol. Hesperetin 7-O-Glucuronide (Aglycone Of Hesperidin) beta-glucuronidase, encoded by 1005477.3.2345_56.peg or 1005477.3.2346_56.peg.
- Water + Hesperetin 3,7-Diglucuronide => D-glucuronate + Hesperetin 3-O-Glucuronide (Aglycone Of Hesperidin) in the cytosol. Hesperetin 3 7-Diglucuronide beta-glucuronidase, encoded by 1005477.3.2345_56.peg or 1005477.3.2346_56.peg.
- Water + Hesperetin 3-O-Glucuronide (Aglycone Of Hesperidin) => D-glucuronate + Hesperetin in the cytosol. Hesperetin 3-O-Glucuronide (Aglycone Of Hesperidin) beta-glucuronidase, encoded by 1005477.3.2345_56.peg or 1005477.3.2346_56.peg.
- Water + Hesperetin 3-O-Glucuronide 7-Sulfate => D-glucuronate + proton + Hesperetin 7-O-Sulfate in the cytosol. Hesperetin 3-O-Glucuronide 7-Sulfate beta-glucuronidase, encoded by 1005477.3.2345_56.peg or 1005477.3.2346_56.peg.
- Water + Hesperetin 7-O-Glucuronide 3-Sulfate => D-glucuronate + proton + Hesperetin 3-O-Sulfate in the cytosol. Hesperetin 7-O-Glucuronide 3-Sulfate beta-glucuronidase, encoded by 1005477.3.2345_56.peg or 1005477.3.2346_56.peg.
- Water + ibuprofen acyl glucuronide => D-glucuronate + proton + ibuprofen-S in the cytosol. ibuprofen acyl glucuronide beta-glucuronidase, encoded by 1005477.3.2345_56.peg or 1005477.3.2346_56.peg.
- Water + Indomethacin Glucuronide => D-glucuronate + proton + Indomethacin in the cytosol. Indomethacin Glucuronide beta-glucuronidase, encoded by 1005477.3.2345_56.peg or 1005477.3.2346_56.peg.
- Water + Indanyl Glucuronide M1 => D-glucuronate + proton + Indinavir in the cytosol. Indanyl Glucuronide M1 beta-glucuronidase, encoded by 1005477.3.2345_56.peg or 1005477.3.2346_56.peg.
- Acetyl-CoA + Isoniazid <=> N-Acetylisoniazid + Coenzyme A in the cytosol. 5-aminosalicylic acid acetylation, encoded by 1005477.3.2151_48.peg or 1005477.3.2152_48.peg.
- Water + Isosorbide 5-Mononitrate 2-Beta-D-Glucuronide => D-glucuronate + Isosorbide 5-Mononitrate in the cytosol. Isosorbide 5-Mononitrate 2-Beta-D-Glucuronide beta-glucuronidase, encoded by 1005477.3.2345_56.peg or 1005477.3.2346_56.peg.
- Water + Ketoprofen Glucuronide => D-glucuronate + proton + Ketoprofen (2-(3-Benzoylphenyl)Propionic Acid) in the cytosol. Ketoprofen Glucuronide beta-glucuronidase, encoded by 1005477.3.2345_56.peg or 1005477.3.2346_56.peg.
- Water + Losartan-N1-glucuronide => D-glucuronate + proton + Losartan in the cytosol. Losartan-N1-glucuronide beta-glucuronidase, encoded by 1005477.3.2345_56.peg or 1005477.3.2346_56.peg.
- Water + Losartan-M4 (glucuronide derivative) => D-glucuronate + proton + Losartan-E3174/ losartan-M6 in the cytosol. Losartan-M4 (glucuronide derivative) beta-glucuronidase, encoded by 1005477.3.2345_56.peg or 1005477.3.2346_56.peg.
- Water + Losartan-N2-glucuronide / Losartan-M7 => D-glucuronate + proton + Losartan in the cytosol. Losartan-N2-glucuronide / Losartan-M7 beta-glucuronidase, encoded by 1005477.3.2345_56.peg or 1005477.3.2346_56.peg.
- Water + Midazolam-Glucuronide => D-glucuronate + proton + Midazolam in the cytosol. Midazolam-glucuronide beta-glucuronidase, encoded by 1005477.3.2345_56.peg or 1005477.3.2346_56.peg.
- Water + Midazolam Glucuronide => D-glucuronate + Midazolam in the cytosol. Midazolam Glucuronide beta-glucuronidase, encoded by 1005477.3.2345_56.peg or 1005477.3.2346_56.peg.
- Water + Misonidazole Glucuronide => D-glucuronate + Misonidazole in the cytosol. Misonidazole Glucuronide beta-glucuronidase, encoded by 1005477.3.2345_56.peg or 1005477.3.2346_56.peg.
- Water + Morphine 3-Glucuronide => D-glucuronate + proton + Morphine in the cytosol. Morphine 3-Glucuronide beta-glucuronidase, encoded by 1005477.3.2345_56.peg or 1005477.3.2346_56.peg.
- Water + Morphine 6-Glucuronide => D-glucuronate + proton + Morphine in the cytosol. Morphine 6-Glucuronide beta-glucuronidase, encoded by 1005477.3.2345_56.peg or 1005477.3.2346_56.peg.
- Water + Metronidazole Beta-D-Glucuronide => D-glucuronate + Metronidazole in the cytosol. Metronidazole Beta-D-Glucuronide beta-glucuronidase, encoded by 1005477.3.2345_56.peg or 1005477.3.2346_56.peg.
- Water + Nisoldipine (M5) Glucuronide => D-glucuronate + proton + Nisoldipine (M5) in the cytosol. Nisoldipine (M5) Glucuronide beta-glucuronidase, encoded by 1005477.3.2345_56.peg or 1005477.3.2346_56.peg.
- Water + proton + Norverapamil Glucuronide => D-glucuronate + Norverapamil in the cytosol. Norverapamil Glucuronide beta-glucuronidase, encoded by 1005477.3.2345_56.peg or 1005477.3.2346_56.peg.
- Norverapamil [cytosol] => Norverapamil [periplasm]. beta-glucuronidase reaction product export Norverapamil, periplasmatic, no gene assigned.
- 3 proton [periplasm] + 3 Nicotinamide adenine dinucleotide phosphate - reduced [cytosol] + Nitrazepam, Benzalin, Neozepam [periplasm] <=> 7-Amino Nitrozepam [periplasm] + 2 Water [periplasm] + 3 Nicotinamide adenine dinucleotide phosphate [cytosol]. Nitrazepam Microbiota nitroreduction, periplasmatic, no gene assigned.
- N-Hydroxylated Phenacetin Glucuronide + Water => N-Hydroxylated Phenacetin + D-glucuronate in the cytosol. N-Hydroxylated Phenacetin Glucuronide beta-glucuronidase, encoded by 1005477.3.2345_56.peg or 1005477.3.2346_56.peg.
- Water + O-Desmethylepigalantamine Glucuronide => D-glucuronate + O-Desmethylepigalantamine in the cytosol. O-Desmethylepigalantamine Glucuronide beta-glucuronidase, encoded by 1005477.3.2345_56.peg or 1005477.3.2346_56.peg.
- Water + O-Desmethylgalantamine Glucuronide => D-glucuronate + O-Desmethylgalantamine in the cytosol. O-Desmethylgalantamine Glucuronide beta-glucuronidase, encoded by 1005477.3.2345_56.peg or 1005477.3.2346_56.peg.
- Water + Etravarine Monohydroxylated Glucuronide (M7) => D-glucuronate + proton + Etravarine Monohydroxylated (M1, M2, M3) in the cytosol. Etravarine Monohydroxylated Glucuronide (M7) beta-glucuronidase, encoded by 1005477.3.2345_56.peg or 1005477.3.2346_56.peg.
- Water + Phenobarbital O-Glucuronide => D-glucuronate + P-Hydroxyphenobarbital in the cytosol. Phenobarbital O-Glucuronide beta-glucuronidase, encoded by 1005477.3.2345_56.peg or 1005477.3.2346_56.peg.
- Water + 3-(3-Hydroxyphenyl)Propionate Glucuronide => D-glucuronate + p-hydroxyphenylpropionic acid in the cytosol. 3-(3-Hydroxyphenyl)Propionate Glucuronide beta-glucuronidase, encoded by 1005477.3.2345_56.peg or 1005477.3.2346_56.peg.
- Water + Phenacetin Glucuronide => N-Hydroxylated Phenacetin + D-glucuronate in the cytosol. Phenacetin Glucuronide beta-glucuronidase, encoded by 1005477.3.2345_56.peg or 1005477.3.2346_56.peg.
- Water + Probenecid Acyl Beta-D-Glucuronide => D-glucuronate + proton + Probenecid in the cytosol. Probenecid Acyl Beta-D-Glucuronide beta-glucuronidase, encoded by 1005477.3.2345_56.peg or 1005477.3.2346_56.peg.
- Water + Prontosil Glucuronide => D-glucuronate + Prontosil in the cytosol. Prontosil Glucuronide beta-glucuronidase, encoded by 1005477.3.2345_56.peg or 1005477.3.2346_56.peg.
- Water + Propranolol Glucuronide => D-glucuronate + Propranolol in the cytosol. Propranolol Glucuronide beta-glucuronidase, encoded by 1005477.3.2345_56.peg or 1005477.3.2346_56.peg.
- Water + Paroxetine Mii Glucuronide => D-glucuronate + proton + Paroxetine Mii in the cytosol. Paroxetine Mii Glucuronide beta-glucuronidase, encoded by 1005477.3.2345_56.peg or 1005477.3.2346_56.peg.
- Water + Paroxetine Mi Glucuronide => D-glucuronate + proton + Paroxetine Mi in the cytosol. Paroxetine Mi Glucuronide beta-glucuronidase, encoded by 1005477.3.2345_56.peg or 1005477.3.2346_56.peg.
- 2 Water + pitavastatin-glucuronide => 2 D-glucuronate + 2 proton + pitavastatin in the cytosol. pitavastatin-glucuronide beta-glucuronidase, encoded by 1005477.3.2345_56.peg or 1005477.3.2346_56.peg.
- Water + pravastatin glucuronide => D-glucuronate + pravastatin in the cytosol. pravastatin glucuronide beta-glucuronidase, encoded by 1005477.3.2345_56.peg or 1005477.3.2346_56.peg.
- Water + Lactam N-Glucuronide Of R406 => D-glucuronate + proton + R406 in the cytosol. Lactam N-Glucuronide Of R406 beta-glucuronidase, encoded by 1005477.3.2345_56.peg or 1005477.3.2346_56.peg.
- Water + Glucuronide R529 => D-glucuronate + proton + R529 in the cytosol. Glucuronide R529 beta-glucuronidase, encoded by 1005477.3.2345_56.peg or 1005477.3.2346_56.peg.
- Water + regorafenib-N-ß-glucuronide => D-glucuronate + proton + Regorafenib in the cytosol. Regorafenib-glucuronide beta-glucuronidase, encoded by 1005477.3.2345_56.peg or 1005477.3.2346_56.peg.
- Water + Repaglinide Acyl-Beta-D-Glucuronide => D-glucuronate + proton + Repaglinide in the cytosol. Repaglinide Acyl-Beta-D-Glucuronide beta-glucuronidase, encoded by 1005477.3.2345_56.peg or 1005477.3.2346_56.peg.
- Water + SKF 104557 Carbamyl Glucuronide => Carbon dioxide + D-glucuronate + proton + SKF 104557 (N-Despropyl Ropinirole) in the cytosol. SKF 104557 Carbamyl Glucuronide beta-glucuronidase, encoded by 1005477.3.2345_56.peg or 1005477.3.2346_56.peg.
- Water + SKF 96990 Glucuronide => D-glucuronate + SKF 96990 in the cytosol. SKF 96990 Glucuronide beta-glucuronidase, encoded by 1005477.3.2345_56.peg or 1005477.3.2346_56.peg.
- Water + SKF 89124 Glucuronide => D-glucuronate + Hydroxy Ropinirole in the cytosol. SKF 89124 Glucuronide beta-glucuronidase, encoded by 1005477.3.2345_56.peg or 1005477.3.2346_56.peg.
- 2 Water + rosuvastatin-glucuronide => 2 D-glucuronate + 2 proton + rosuvastatin in the cytosol. rosuvastatin-glucuronide beta-glucuronidase, encoded by 1005477.3.2345_56.peg or 1005477.3.2346_56.peg.
- R-6-Hydroxywarfarin Glucuronate + Water => R-6-Hydroxywarfarin + D-glucuronate + 2 proton in the cytosol. R-6-Hydroxywarfarin Glucuronate beta-glucuronidase, encoded by 1005477.3.2345_56.peg or 1005477.3.2346_56.peg.
- R-7-Hydroxy Warfarin Glucuronate + Water => R-7-Hydroxywarfarin + D-glucuronate + 2 proton in the cytosol. R-7-Hydroxy Warfarin Glucuronate beta-glucuronidase, encoded by 1005477.3.2345_56.peg or 1005477.3.2346_56.peg.
- R-8-Hydroxywarfarin Glucuronate + Water => R-8-Hydroxywarfarin + D-glucuronate + 2 proton in the cytosol. R-8-Hydroxywarfarin Glucuronate beta-glucuronidase, encoded by 1005477.3.2345_56.peg or 1005477.3.2346_56.peg.
- Water + SCH 488128 => Ezetimibe + D-glucuronate in the cytosol. SCH 488128 beta-glucuronidase, encoded by 1005477.3.2345_56.peg or 1005477.3.2346_56.peg.
- Water + SCH 57871 Glucuronide => D-glucuronate + SCH 57871 in the cytosol. SCH 57871 Glucuronide beta-glucuronidase, encoded by 1005477.3.2345_56.peg or 1005477.3.2346_56.peg.
- 2-Demethylmenaquinol 8 [cytosol] + selenate [periplasm] => 2-Demethylmenaquinone 8 [cytosol] + Water [periplasm] + selenite [periplasm]. Selenate reductase (2-demethylmenaquinone), periplasmatic, no gene assigned.
- Menaquinol 8 [cytosol] + selenate [periplasm] => Water [periplasm] + Menaquinone 8 [cytosol] + selenite [periplasm]. Selenate reductase (Menaquinol), periplasmatic, no gene assigned.
- Water + Nw 1689 Acyl Glucuronide => D-glucuronate + proton + Nw 1689 (N-Dealkylated Safinamide) in the cytosol. Nw 1689 Acyl Glucuronide beta-glucuronidase, encoded by 1005477.3.2345_56.peg or 1005477.3.2346_56.peg.
- Water + Sulfathiazole Glucuronide => D-glucuronate + Sulfathiazole in the cytosol. Sulfathiazole Glucuronide beta-glucuronidase, encoded by 1005477.3.2345_56.peg or 1005477.3.2346_56.peg.
- Water + simvastatin-acyl-glucuronide => D-glucuronate + proton + simvastatin dihydroxy acid form in the cytosol. simvastatin-acyl-glucuronide beta-glucuronidase, encoded by 1005477.3.2345_56.peg or 1005477.3.2346_56.peg.
- Water + 2-Sulfamoylacetylphenol Glucuronide => D-glucuronate + proton + 2-Sulfamoylacetylphenol in the cytosol. 2-Sulfamoylacetylphenol Glucuronide beta-glucuronidase, encoded by 1005477.3.2345_56.peg or 1005477.3.2346_56.peg.
- Water + SN38 glucuronide => D-glucuronate + proton + SN-38 in the cytosol. SN38 glucuronide beta-glucuronidase, encoded by 1005477.3.2345_56.peg or 1005477.3.2346_56.peg.
- Water + Sulfinpyrazone Glucuronide => D-glucuronate + Sulfinpyrazone in the cytosol. Sulfinpyrazone Glucuronide beta-glucuronidase, encoded by 1005477.3.2345_56.peg or 1005477.3.2346_56.peg.
- Water + Sulfinpyrazone Sulfone Glucuronide => D-glucuronate + Sulfinpyrazone Sulfone in the cytosol. Sulfinpyrazone Sulfone Glucuronide beta-glucuronidase, encoded by 1005477.3.2345_56.peg or 1005477.3.2346_56.peg.
- Water + Sitagliptin M3 (Ether Glucuronide Conjugate Of A Hydroxylated Derivative) => D-glucuronate + Sitagliptin in the cytosol. Sitagliptin M3 (Ether Glucuronide Conjugate Of A Hydroxylated Derivative) beta-glucuronidase, encoded by 1005477.3.2345_56.peg or 1005477.3.2346_56.peg.
- Water + proton + Sitagliptin M4 (N-Carbomyl Glucuronide Conjugate) => Carbon dioxide + D-glucuronate + Sitagliptin in the cytosol. Sitagliptin M4 (N-Carbomyl Glucuronide Conjugate) beta-glucuronidase, encoded by 1005477.3.2345_56.peg or 1005477.3.2346_56.peg.
- S-4-Hydroxywarfarin Glucuronate + Water => S-4-Hydroxywarfarin + D-glucuronate + 2 proton in the cytosol. S-4-Hydroxywarfarin Glucuronate beta-glucuronidase, encoded by 1005477.3.2345_56.peg or 1005477.3.2346_56.peg.
- S-6-Hydroxywarfarin Glucuronate + Water => S-6-Hydroxywarfarin + D-glucuronate + 2 proton in the cytosol. S-6-Hydroxywarfarin Glucuronate beta-glucuronidase, encoded by 1005477.3.2345_56.peg or 1005477.3.2346_56.peg.
- Water + N-(2-Methyl-3-Chlorophenyl)-Anthranilic Acid => D-glucuronate + proton + Tolfenamic Acid in the cytosol. N-(2-Methyl-3-Chlorophenyl)-Anthranilic Acid beta-glucuronidase, encoded by 1005477.3.2345_56.peg or 1005477.3.2346_56.peg.
- Water + Troglitazone Glucuronide => D-glucuronate + Troglitazone in the cytosol. Troglitazone Glucuronide beta-glucuronidase, encoded by 1005477.3.2345_56.peg or 1005477.3.2346_56.peg.
- 2 proton [periplasm] + Nicotinamide adenine dinucleotide - reduced [cytosol] + Nicotinamide adenine dinucleotide phosphate [cytosol] => 2 proton [cytosol] + Nicotinamide adenine dinucleotide [cytosol] + Nicotinamide adenine dinucleotide phosphate - reduced [cytosol]. NAD(P) transhydrogenase, periplasmatic (EC 1.6.1.1), no gene assigned.
- Water + N-(2-Hydroxymethyl-3-Chlorophenyl)-Anthranilic Acid => D-glucuronate + proton + Tolfenamic Acid 2 in the cytosol. N-(2-Hydroxymethyl-3-Chlorophenyl)-Anthranilic Acid beta-glucuronidase, encoded by 1005477.3.2345_56.peg or 1005477.3.2346_56.peg.
- Water + N-(2-Hydroxymethyl-3-Chloro-4-Hydroxyphenyl)-Anthranilic Acid => D-glucuronate + proton + Tolfenamic Acid 2A in the cytosol. N-(2-Hydroxymethyl-3-Chloro-4-Hydroxyphenyl)-Anthranilic Acid beta-glucuronidase, encoded by 1005477.3.2345_56.peg or 1005477.3.2346_56.peg.
- Water + N-(2-Formyl-3-Chlorophenyl) Anthranilic Acid => D-glucuronate + proton + Tolfenamic Acid 3 in the cytosol. N-(2-Formyl-3-Chlorophenyl) Anthranilic Acid beta-glucuronidase, encoded by 1005477.3.2345_56.peg or 1005477.3.2346_56.peg.
- Water + Tolfenamic Acid M4A => D-glucuronate + proton + Tolfenamic Acid 1A in the cytosol. Tolfenamic Acid M4A beta-glucuronidase, encoded by 1005477.3.2345_56.peg or 1005477.3.2346_56.peg.
- Water + N-(2-Methyl-3- Chloro-4-Hydroxyphenyl)-Anthranilic Acid => D-glucuronate + proton + Tolfenamic Acid 1A in the cytosol. N-(2-Methyl-3- Chloro-4-Hydroxyphenyl)-Anthranilic Acid beta-glucuronidase, encoded by 1005477.3.2345_56.peg or 1005477.3.2346_56.peg.
- Water + Tolfenamic Acid M5A => D-glucuronate + Tolfenamic Acid 1B in the cytosol. Tolfenamic Acid M5A beta-glucuronidase, encoded by 1005477.3.2345_56.peg or 1005477.3.2346_56.peg.
- Water + Tolfenamic Acid M5B => D-glucuronate + N-(2-Methyl-3-Chloro-5-Hydroxyphenyl)-Anthranilic Acid in the cytosol. Tolfenamic Acid M5B beta-glucuronidase, encoded by 1005477.3.2345_56.peg or 1005477.3.2346_56.peg.
- Water + N-(2-Methyl-3-Chloro-5-Hydroxyphenyl)-Anthranilic Acid => D-glucuronate + proton + Tolfenamic Acid 1B in the cytosol. N-(2-Methyl-3-Chloro-5-Hydroxyphenyl)-Anthranilic Acid beta-glucuronidase, encoded by 1005477.3.2345_56.peg or 1005477.3.2346_56.peg.
- Water + N-(2-Carboxy-3-Chlorophenyl)-Anthranilic Acid => D-glucuronate + proton + Tolfenamic Acid 4 in the cytosol. N-(2-Carboxy-3-Chlorophenyl)-Anthranilic Acid beta-glucuronidase, encoded by 1005477.3.2345_56.peg or 1005477.3.2346_56.peg.
- Water + N-(2-Methyl-3-Chloro-4-Metoxyphenyl)-Anthranilic Acid => D-glucuronate + proton + Tolfenamic Acid 1X in the cytosol. N-(2-Methyl-3-Chloro-4-Metoxyphenyl)-Anthranilic Acid beta-glucuronidase, encoded by 1005477.3.2345_56.peg or 1005477.3.2346_56.peg.
- Water + Telmisartan Glucuronide => D-glucuronate + proton + Telmisartan in the cytosol. Telmisartan Glucuronide beta-glucuronidase, encoded by 1005477.3.2345_56.peg or 1005477.3.2346_56.peg.
- Water + Tolcapone N-Acetyl Amino Glucuronide => D-glucuronate + Tolcapone N-Acetyl Amino Metabolite in the cytosol. Tolcapone N-Acetyl Amino Glucuronide beta-glucuronidase, encoded by 1005477.3.2345_56.peg or 1005477.3.2346_56.peg.
- Water + Tolcapone Amine Glucuronide => D-glucuronate + Tolcapone Amine Derivative in the cytosol. Tolcapone Amine Glucuronide beta-glucuronidase, encoded by 1005477.3.2345_56.peg or 1005477.3.2346_56.peg.
- Water + Tolcapone 3-Beta-D-Glucuronide => D-glucuronate + Tolcapone in the cytosol. Tolcapone 3-Beta-D-Glucuronide beta-glucuronidase, encoded by 1005477.3.2345_56.peg or 1005477.3.2346_56.peg.
- Water + Tempol 1-O-Glucuronide And 4-O-Glucoside => D-glucuronate + proton + Tempol 4-O-Glucoside in the cytosol. Tempol 1-O-Glucuronide And 4-O-Glucoside beta-glucuronidase, encoded by 1005477.3.2345_56.peg or 1005477.3.2346_56.peg.
- Water + Tempol 4-O-Glucuronide => D-glucuronate + proton + Tempol Hydroxylamine in the cytosol. Tempol 4-O-Glucuronide beta-glucuronidase, encoded by 1005477.3.2345_56.peg or 1005477.3.2346_56.peg.
- Water + thiomethyl-sulphoxide-acetaminophen-glucuronide => D-glucuronate + thiomethyl-sulphoxide-conjugate-acetaminophen in the cytosol. thiomethyl-sulphoxide-acetaminophen-glucuronide beta-glucuronidase, encoded by 1005477.3.2345_56.peg or 1005477.3.2346_56.peg.
- 2 S-Adenosyl-L-homocysteine + Eltrombopag M3 (Glucuronide Conjugate) + 4 proton + 2 Nicotinamide adenine dinucleotide - reduced => 2 S-Adenosyl-L-methionine + D-glucuronate + 2 Nicotinamide adenine dinucleotide + Sb-611855 (Intermediate Of M3) in the cytosol. Eltrombopag M3 (Glucuronide Conjugate) beta-glucuronidase, encoded by 1005477.3.2345_56.peg or 1005477.3.2346_56.peg.
- S-Adenosyl-L-methionine + glucuronide-conjugate of 3-methoxy-acetaminophen + Water => 3-methoxy-acetaminophen + S-Adenosyl-L-homocysteine + D-glucuronate + proton in the cytosol. glucuronide-conjugate of 3-methoxy-acetaminophen beta-glucuronidase, encoded by 1005477.3.2345_56.peg or 1005477.3.2346_56.peg.